Model Exported from COBRA Toolbox (hongzhonglu/yeast_GEM_multi_omics_analysis): Transport [c, mm]
Organism: Saccharomyces cerevisiae S288C
14 reactions.

- H2O (s_0803) ⇌ H2O (s_3226) in the cytoplasm. H2O transport, cytoplasm-mitochondrial membrane, no gene assigned.
- CO2 (s_0456) ⇌ CO2 (s_3129) in the cytoplasm. carbon dioxide transport, cytoplasm-mitochondrial membrane, no gene assigned.
- palmitoleoyl-CoA(4-) (s_2877) ⇌ palmitoleoyl-CoA(4-) (s_3320) in the cytoplasm. palmitoleoyl-CoA transport, cytoplasm-mitochondrial membrane, no gene assigned.
- oleoyl-CoA (s_1262) ⇌ oleoyl-CoA (s_3322) in the cytoplasm. oleoyl-CoA transport, cytoplasm-mitochondrial membrane, no gene assigned.
- diglyceride (1-16:0, 2-16:1) (s_3521) ⇌ diglyceride (1-16:0, 2-16:1) (s_3497) in the cytoplasm. diglyceride (1-16:0, 2-16:1) transport, mitochondrial membrane-cytoplasm, no gene assigned.
- diglyceride (1-16:1, 2-16:1) (s_3522) ⇌ diglyceride (1-16:1, 2-16:1) (s_3500) in the cytoplasm. diglyceride (1-16:1, 2-16:1) transport, mitochondrial membrane-cytoplasm, no gene assigned.
- diglyceride (1-18:0, 2-16:1) (s_3523) ⇌ diglyceride (1-18:0, 2-16:1) (s_3502) in the cytoplasm. diglyceride (1-18:0, 2-16:1) transport, mitochondrial membrane-cytoplasm, no gene assigned.
- diglyceride (1-18:1, 2-16:1) (s_3524) ⇌ diglyceride (1-18:1, 2-16:1) (s_3504) in the cytoplasm. diglyceride (1-18:1, 2-16:1) transport, mitochondrial membrane-cytoplasm, no gene assigned.
- diglyceride (1-16:0, 2-18:1) (s_3525) ⇌ diglyceride (1-16:0, 2-18:1) (s_3506) in the cytoplasm. diglyceride (1-16:0, 2-18:1) transport, mitochondrial membrane-cytoplasm, no gene assigned.
- diglyceride (1-16:1, 2-18:1) (s_3526) ⇌ diglyceride (1-16:1, 2-18:1) (s_3508) in the cytoplasm. diglyceride (1-16:1, 2-18:1) transport, mitochondrial membrane-cytoplasm, no gene assigned.
- palmitate (s_3271) ⇌ palmitate (s_1286) in the cytoplasm. palmitate transport, mitochondrial membrane-cytoplasm, no gene assigned.
- stearate (s_3277) ⇌ stearate (s_1449) in the cytoplasm. stearate transport, mitochondrial membrane-cytoplasm, no gene assigned.
- phosphatidylglycerol backbone (s_3736) → phosphatidylglycerol backbone (s_3737) in the cytoplasm. phosphatidylglycerol transport, no gene assigned. pseudo-reaction part of the SLIMEr formalism (PR #112); units in mg/gDWh
- cardiolipin backbone (s_3738) → cardiolipin backbone (s_3739) in the cytoplasm. cardiolipin transport, no gene assigned. pseudo-reaction part of the SLIMEr formalism (PR #112); units in mg/gDWh